Path2Models BMID000000140575: Novobiocin biosynthesis
Organism: Cryptobacterium curtum (strain ATCC 700683 / DSM 15641 / 12-3)
2 reactions and 4 genes.
The model assigns no subsystems; reactions are grouped by the KEGG pathway of their KEGG reaction, so a group may be only a fragment of its pathway. Arrows are two-way because the pipeline did not curate directions.

reaction | equation | compartment | EC | gene rule | PMID
L-tyrosine:2-oxoglutarate aminotransferase | 2-oxoglutarate + L-tyrosine zwitterion <=> 3-(4-hydroxyphenyl)pyruvate + L-glutamate | intracellular | 2.6.1.1, 2.6.1.5, 2.6.1.57, 2.6.1.9 | Ccur_02010 or MetaCyc_GH4Z_350_MONOMER | -
Prephenate:NAD+ oxidoreductase(decarboxylating) | prephenate + NAD(+) <=> NADH(2-) + CO(2) + 3-(4-hydroxyphenyl)pyruvate | intracellular | 1.3.1.12, 1.3.1.43, 1.3.1.52 | Ccur_06830 or MetaCyc_GH4Z_685_MONOMER | -

Genes: Ccur_02010, MetaCyc_GH4Z_350_MONOMER, Ccur_06830, MetaCyc_GH4Z_685_MONOMER